AGORA2 Escherichia coli KTE231: Fatty acid biosynthesis
Organism: Escherichia coli KTE231
3 reactions and 2 genes.

1. 3-Hydroxy-OPC4-CoA :NAD+ Oxidoreductase
   3-Hydroxy-OPC4-CoA + NAD+ ⇌ 3-Oxo-OPC4-CoA + H+ + NADH  (cytosol)
   Genes: WC9_RS11865 or WC9_RS03930

2. 3-Hydroxy-OPC6-CoA:NAD+ Oxidoreductase
   3-Hydroxy-OPC6-CoA + NAD+ ⇌ 3-Oxo-OPC6-CoA + H+ + NADH  (cytosol)
   Genes: WC9_RS03930 or WC9_RS11865

3. 3-Hydroxy-OPC8-CoA:NAD+ Oxidoreductase
   3-Hydroxy-OPC8-CoA + NAD+ ⇌ 3-Oxo-OPC8-CoA + H+ + NADH  (cytosol)
   Genes: WC9_RS03930 or WC9_RS11865